146827.6 (emmamglass/ProbioticsAndWomensHealth): Pentose phosphate pathway
Organism: Corynebacterium simulans
15 reactions and 21 genes.
The model file names no subsystems; reactions are grouped by the subsystem or pathway that their identifiers have in BiGG, VMH, KEGG or MetaCyc, so a group may be only a fragment of its pathway.
Gene identifiers with a prefix, such as csp:WM42_1097, appear to be sequence matches in KEGG and can belong to other species.

1. 2-Deoxy-D-Ribose-5-Phosphate Acetaldehyde-Lyase (D-Glyceraldehyde-3-Phosphate-Forming) (rxn00784_c), EC 4.1.2.4
   deoxyribose-5-phosphate <=> Acetaldehyde + Glyceraldehyde3-phosphate  (cytosol)
   Genes: csp:WM42_1097 or csp:WM42_2195

2. Transketolase (rxn34273_c), EC 2.2.1.1
   D-Xylulose5-phosphate + alpha-D-Ribose 5-phosphate <=> Sedoheptulose7-phosphate + Glyceraldehyde3-phosphate  (cytosol)
   Genes: csp:WM42_0144 or apv:Apar_0129

3. D-Fructose 6-phosphate:D-glyceraldehyde-3-phosphate glycolaldehyde transferase (rxn27536_c), EC 2.2.1.1
   D-Xylulose5-phosphate + D-Erythrose4-phosphate <=> 6-O-phosphonato-beta-D-fructofuranose + Glyceraldehyde3-phosphate  (cytosol)
   Genes: csp:WM42_0144 or apv:Apar_0129

4. Transaldolase (rxn33318_c), EC 2.2.1.2
   Glyceraldehyde3-phosphate + Sedoheptulose7-phosphate <=> D-fructose-6-phosphate + D-Erythrose4-phosphate  (cytosol)
   Genes: csp:WM42_0145

5. 6-phosphoglucose dehydrogenase (rxn38115_c), EC 1.1.1.49
   beta-D-Glucose 6-phosphate + NADP <=> 6-phospho-D-glucono-1-5-lactone + NADPH + H+  (cytosol)
   Genes: csp:WM42_0146

6. 6-Phosphogluconolactonase (rxn19018_c), EC 3.1.1.31
   H2O + 6-phospho-D-glucono-1-5-lactone <=> H+ + 6-Phospho-D-gluconate  (cytosol)
   Genes: csp:WM42_0148

7. Phosphogluconate Dehydrogenase (Decarboxylating) (rxn38009_c), EC 1.1.1.351, 1.1.1.44
   6-Phospho-D-gluconate + NADP <=> NADPH + CO2 + D-Ribulose5-phosphate  (cytosol)
   Genes: mkr:MKOR_00050 or csp:WM42_0066 or snu:SPNA45_01674

8. Erythrose-4-Phosphate Epimerase (rxn28146_c), EC 5.1.3.1
   D-Ribulose5-phosphate <=> D-Xylulose5-phosphate  (cytosol)
   Genes: csp:WM42_0162

9. 5-phosphoribose isomerase (rxn38284_c), EC 5.3.1.6
   ribose-5-phosphate <=> D-Ribulose5-phosphate  (cytosol)
   Genes: cstr:CBE89_03850

10. Gluconokinase (rxn34226_c), EC 2.7.1.12
   GLCN + ATP <=> ADP + H+ + 6-Phospho-D-gluconate  (cytosol)
   Genes: csp:WM42_0755

11. ATP:(R)-glycerate 2-phosphotransferase (rxn27876_c), EC 2.7.1.-, 2.7.1.165, 2.7.1.31
   ATP + Glycerate <=> ADP + H+ + 2-Phospho-D-glycerate  (cytosol)
   Genes: cted:CTEST_10325 or csp:WM42_2342

12. Ribokinase (rxn33469_c), EC 2.7.1.15
   D-Ribose + ATP <=> ADP + H+ + ribose-5-phosphate  (cytosol)
   Genes: csp:WM42_2519 or pvl:AOB99_08105 or csp:WM42_0761

13. 5-phosphoribose pyrophosphorylase (rxn38273_c), EC 2.7.6.1
   ATP + ribose-5-phosphate <=> AMP + H+ + PRPP  (cytosol)
   Genes: csp:WM42_0477

14. Deoxyribokinase (rxn01987_c), EC 2.7.1.15
   ADP + H+ + deoxyribose-5-phosphate <=> Thyminose + ATP  (cytosol)
   Genes: csp:WM42_2519 or pvl:AOB99_08105 or csp:WM42_0761

15. Phosphoglucomutase (rxn34262_c), EC 5.4.2.2, 5.4.2.7
   Ribose 1-phosphate <=> alpha-D-Ribose 5-phosphate  (cytosol)
   Genes: csp:WM42_1894 or salx:SALLE_v1c03860